Citric Acid Cycle in an organism or community that the file does not name
Subsystem of Ponti (uditakankananonononono/mega27-02-virtual-cell), a genome-scale metabolic model of an organism or community that the file does not name. It holds 12 reactions and 17 genes.
The model file names no subsystems; reactions are grouped by the subsystem or pathway that their identifiers have in BiGG, VMH, KEGG or MetaCyc, so a group may be only a fragment of its pathway.

1. Oxoglutarate dehydrogenase (dihydrolipoamide S-succinyltransferase) (AKGDb), EC 2.3.1.61
   CoA + S Succinyldihydrolipoamide => Dihydrolipoamide + Succinyl-CoA  (cytosol)
   Genes: CA264_18490

2. Succinyl-CoA synthetase (ADP-forming) (SUCOAS), EC 6.2.1.5
   ATP + CoA + Succinate <=> ADP + Phosphate + Succinyl-CoA  (cytosol)
   Genes: CA264_13760 or (CA264_10470 and CA264_13760)

3. Fumarase (FUM), EC 4.2.1.2
   Fumarate + H2O <=> L-Malate  (cytosol)
   Genes: CA264_17145

4. Malate dehydrogenase (MDH), EC 1.1.1.299, 1.1.1.37
   L-Malate + NAD+ <=> H+ + NADH + Oxaloacetate  (cytosol)
   Genes: CA264_08395 or CA264_13275 or CA264_19515

5. Citrate synthase (CS), EC 2.3.3.1, 2.3.3.16, 2.3.3.3
   Acetyl-CoA + H2O + Oxaloacetate => Citrate + CoA + H+  (cytosol)
   Genes: CA264_07120

6. Aconitate hydratase (ACONT), EC 4.2.1.3
   Citrate <=> Isocitrate  (cytosol)
   Genes: CA264_10730

7. Isocitrate dehydrogenase (NADP) (ICDHyr), EC 1.1.1.42
   Isocitrate + NADP+ <=> 2-Oxoglutarate + CO2 + NADPH  (cytosol)
   Genes: CA264_14100 or CA264_17775

8. 2-Oxogluterate dehydrogenase (AKGDH), EC 1.2.1.52, 1.2.4.2, 1.8.1.4, 2.3.1.61
   2-Oxoglutarate + CoA + NAD+ => CO2 + NADH + Succinyl-CoA  (cytosol)
   Genes: CA264_18485 or (CA264_18485 and CA264_18490) or (CA264_18485 and CA264_21115) or (CA264_05655 and CA264_18485 and CA264_18490) or (CA264_18485 and CA264_18490 and CA264_18500)

9. MNXR84838 (KGD2)
   2-Oxoglutarate + CoA + 2 Oxidized ferredoxin => CO2 + 2 Reduced ferredoxin + H+ + Succinyl-CoA  (cytosol)
   Genes: CA264_18485

10. 2 oxoglutarate decarboxylase (OXGDC), EC 4.1.1.71
   2-Oxoglutarate + H+ => CO2 + Succinic semialdehyde  (cytosol)
   Genes: CA264_08835 or CA264_18485

11. Malate dehydrogenase (ubiquinone 8 as acceptor) (MDH2)
   L-Malate + Ubiquinone-8 => Oxaloacetate + Ubiquinol-8  (cytosol)
   Genes: CA264_17245

12. Malate dehydrogenase (menaquinone 8 as acceptor) (MDH3)
   L-Malate + Menaquinone 8 => Menaquinol 8 + Oxaloacetate  (cytosol)
   Genes: CA264_17245